One subsystem of ModelinRefCondition_3pg (SystemsBioinformatics/cbmpy), a genome-scale metabolic model of an organism or community that the file does not name: 13 reactions.
The model file names no subsystems; reactions are grouped by the subsystem or pathway that their identifiers have in BiGG, VMH, KEGG or MetaCyc, so a group may be only a fragment of its pathway.

1. Geranylgeranyl-diphosphate_geranylgeranyl-diphosphate geranylgeranyltransferase, EC 2.5.1.32, 2.5.1.99
   2 Geranylgeranyl diphosphate → Diphosphate + Prephytoene diphosphate  (cytosol)

2. prephytoene diphosphate_geranylgeranyl-diphosphategeranylgeranyltransferase
   Prephytoene diphosphate → Diphosphate + Phytoene  (cytosol)

3. Phytoene dehydrogenase
   NAD+ + Phytoene → H+ + NADH + Phytofluene  (cytosol)

4. Phytofluene dehydrogenase(2)
   NADP+ + Phytofluene → H+ + NADPH + zeta-Carotene  (cytosol)

5. zeta-carotene desaturase
   H+ + O2 + NADPH + zeta-Carotene → 2 H2O + NADP+ + Neurosporene  (cytosol)

6. zeta-carotene desaturase(2)
   H+ + O2 + NADPH + Neurosporene → 2 H2O + NADP+ + Lycopene  (cytosol)

7. Lycopene cyclase, EC 5.5.1.19
   Lycopene → gamma-Carotene  (cytosol)

8. gamma carotene bcyclase, EC 5.5.1.19
   gamma-Carotene → beta-Carotene  (cytosol)

9. beta-carotene ketolase, EC 1.13.99, 1.14.99
   O2 + beta-Carotene → H2O + Echinenone  (cytosol)

10. beta-carotene hydroxylase
   H+ + O2 + NADPH + beta-Carotene → H2O + NADP+ + beta-Cryptoxanthin  (cytosol)

11. beta-carotene hydroxylase
   H+ + O2 + NADPH + beta-Cryptoxanthin → H2O + NADP+ + Zeaxanthin  (cytosol)

12. Phytofluene dehydrogenase
   NAD+ + Phytofluene → H+ + NADH + zeta-Carotene  (cytosol)

13. Phytoene dehydrogenase(2)
   NADP+ + Phytoene → H+ + NADPH + Phytofluene  (cytosol)

Subsystem: Carotenoid biosynthesis